One subsystem of 1349.246 (emmamglass/ProbioticsAndWomensHealth), a genome-scale metabolic model of Streptococcus uberis: 19 reactions and 29 genes.
The model file names no subsystems; reactions are grouped by the subsystem or pathway that their identifiers have in BiGG, VMH, KEGG or MetaCyc, so a group may be only a fragment of its pathway.
Identifiers like sub:SUB1049 are KEGG genes, often of other species, which seem to stand in for this genome's matching genes.

1. Phosphoglucomutase, EC 5.4.2.2, 5.4.2.7
   Ribose 1-phosphate ⇌ alpha-D-Ribose 5-phosphate  (cytosol)
   Genes: sub:SUB1049 or sub:SUB0946 or salx:SALLE_v1c03860

2. Transketolase, EC 2.2.1.1
   D-Xylulose5-phosphate + alpha-D-Ribose 5-phosphate ⇌ Glyceraldehyde3-phosphate + Sedoheptulose7-phosphate  (cytosol)
   Genes: apv:Apar_0129 or sub:SUB1758 or sub:SUB0291 or sub:SUB1757

3. Transaldolase, EC 2.2.1.2
   Glyceraldehyde3-phosphate + Sedoheptulose7-phosphate ⇌ D-Erythrose4-phosphate + D-fructose-6-phosphate  (cytosol)
   Genes: sub:SUB0161 or sub:SUB1428

4. D-Fructose 6-phosphate:D-glyceraldehyde-3-phosphate glycolaldehyde transferase, EC 2.2.1.1
   D-Xylulose5-phosphate + D-Erythrose4-phosphate ⇌ Glyceraldehyde3-phosphate + 6-O-phosphonato-beta-D-fructofuranose  (cytosol)
   Genes: apv:Apar_0129 or sub:SUB1758 or sub:SUB0291 or sub:SUB1757

5. 2-Deoxy-D-Ribose-5-Phosphate Acetaldehyde-Lyase (D-Glyceraldehyde-3-Phosphate-Forming), EC 4.1.2.4
   deoxyribose-5-phosphate ⇌ Acetaldehyde + Glyceraldehyde3-phosphate  (cytosol)
   Genes: sub:SUB0952

6. 2-Dehydro-3-Deoxy-D-Gluconate-6-Phosphate D-Glyceraldehyde-3-Phosphate-Lyase, EC 4.1.2.-, 4.1.2.14
   2-Keto-3-deoxy-6-phosphogluconate ⇌ Pyruvate + Glyceraldehyde3-phosphate  (cytosol)
   Genes: sub:SUB1204

7. 2-Deoxy-D-ribose 1-phosphate 1,5-phosphomutase, EC 5.4.2.7
   deoxyribose-1-phosphate ⇌ deoxyribose-5-phosphate  (cytosol)
   Genes: sub:SUB1049

8. Deoxyribokinase, EC 2.7.1.15
   ADP + H+ + deoxyribose-5-phosphate ⇌ Thyminose + ATP  (cytosol)
   Genes: thq:T2812B_09120 or sfr:Sfri_3407 or phau:PH4a_17015 or phei:NCTC12003_01174 or mbj:KQ51_01759 or sub:SUB1311

9. Gluconokinase, EC 2.7.1.12
   GLCN + ATP ⇌ 6-Phospho-D-gluconate + ADP + H+  (cytosol)
   Genes: sub:SUB0201

10. Phosphogluconate Dehydrogenase (Decarboxylating), EC 1.1.1.351, 1.1.1.44
   NADP + 6-Phospho-D-gluconate ⇌ NADPH + CO2 + D-Ribulose5-phosphate  (cytosol)
   Genes: snu:SPNA45_01674 or sub:SUB0199

11. 5-phosphoribose isomerase, EC 5.3.1.6
   ribose-5-phosphate ⇌ D-Ribulose5-phosphate  (cytosol)
   Genes: sub:SUB1050

12. Erythrose-4-Phosphate Epimerase, EC 5.1.3.1
   D-Ribulose5-phosphate ⇌ D-Xylulose5-phosphate  (cytosol)
   Genes: sub:SUB1640

13. 6-Phosphogluconolactonase, EC 3.1.1.31
   6-phospho-D-glucono-1-5-lactone + H2O ⇌ H+ + 6-Phospho-D-gluconate  (cytosol)
   Genes: sub:SUB1117

14. Ribokinase, EC 2.7.1.15
   D-Ribose + ATP ⇌ ADP + H+ + ribose-5-phosphate  (cytosol)
   Genes: thq:T2812B_09120 or sfr:Sfri_3407 or phau:PH4a_17015 or phei:NCTC12003_01174 or mbj:KQ51_01759 or sub:SUB1311

15. 5-phosphoribose pyrophosphorylase, EC 2.7.6.1
   ribose-5-phosphate + ATP ⇌ AMP + H+ + PRPP  (cytosol)
   Genes: sub:SUB0850 or sub:SUB0020

16. ATP:2-dehydro-3-deoxy-D-gluconate 6-phosphotransferase, EC 2.7.1.45
   ATP + 2-keto-3-deoxygluconate ⇌ 2-Dehydro-3-deoxy-D-galactonate 6-phosphate + ADP + H+  (cytosol)
   Genes: sub:SUB1207

17. ATP:(R)-glycerate 2-phosphotransferase, EC 2.7.1.-, 2.7.1.165, 2.7.1.31
   Glycerate + ATP ⇌ ADP + H+ + 2-Phospho-D-glycerate  (cytosol)
   Genes: caer:CSV91_07250 or sub:SUB1728

18. beta-D-Glucose:NADP+ 1-oxoreductase, EC 1.1.1.119, 1.1.1.47
   NADP + beta-D-Glucose ⇌ Gluconolactone + NADPH + H+  (cytosol)
   Genes: boj:CBF45_02215

19. beta-D-Glucose:NAD+ 1-oxoreductase, EC 1.1.1.118, 1.1.1.47
   NAD + beta-D-Glucose ⇌ NADH + H+ + Gluconolactone  (cytosol)
   Genes: boj:CBF45_02215

Genes: sub:SUB1049, sub:SUB0946, salx:SALLE_v1c03860, sub:SUB0850, sub:SUB0020, sub:SUB0161, sub:SUB1428, sub:SUB0201, sub:SUB0952, sub:SUB1050, apv:Apar_0129, sub:SUB1758, sub:SUB0291, sub:SUB1757, sub:SUB1204, thq:T2812B_09120, sfr:Sfri_3407, phau:PH4a_17015, phei:NCTC12003_01174, mbj:KQ51_01759, sub:SUB1311, sub:SUB1207, snu:SPNA45_01674, sub:SUB0199, sub:SUB1640, sub:SUB1117, caer:CSV91_07250, sub:SUB1728, boj:CBF45_02215

Subsystem: Pentose phosphate pathway